One subsystem of mko_drift_model_from_modelseed (xinlia/BuildGEM), a genome-scale metabolic model of Methylomonas koyamae: 3 reactions and 5 genes.
The model file names no subsystems; reactions are grouped by the subsystem or pathway that their identifiers have in BiGG, VMH, KEGG or MetaCyc, so a group may be only a fragment of its pathway.

- Sedoheptulose 1,7-bisphosphate ⇌ Glycerone-phosphate + D-Erythrose4-phosphate in the cytosol. Sedoheptulose 1,7-bisphosphate D-glyceraldehyde-3-phosphate-lyase (EC 4.1.2.-, 4.1.2.13), encoded by WP_054760170.1 or WP_054762688.1.
- D-fructose-6-phosphate + Glyceraldehyde3-phosphate ⇌ D-Xylulose5-phosphate + D-Erythrose4-phosphate in the cytosol. D-Fructose 6-phosphate:D-glyceraldehyde-3-phosphate glycolaldehyde transferase (EC 2.2.1.1), encoded by WP_064020414.1 or WP_221053956.1.
- Phosphate + D-fructose-6-phosphate → H2O + Acetylphosphate + D-Erythrose4-phosphate in the cytosol. D-fructose-6-phosphate D-erythrose-4-phosphate-lyase (adding phosphate; acetyl-phosphate-forming) (EC 4.1.2.22), encoded by WP_221053580.1.

Subsystem: Carbon fixation in photosynthetic organisms